Lysine biosynthesis in Lacticaseibacillus paracasei subsp. paracasei Lpp228
Subsystem of Lactobacillus paracasei subsp. paracasei Lpp228 (Tjmoutinho/Lactobacillus), a genome-scale metabolic model of Lacticaseibacillus paracasei subsp. paracasei Lpp228. It holds 7 reactions and 5 genes.
The model file names no subsystems; reactions are grouped by the subsystem or pathway that their identifiers have in BiGG, VMH, KEGG or MetaCyc, so a group may be only a fragment of its pathway.

reaction | equation | compartment | EC | gene rule | PMID
rxn03086_c: Acetyl-L,L-diaminopimelate aminotransferase | 2-Oxoglutarate + N-acetyl-LL-2,6-diaminopimelate <=> L-Glutamate + L-2-Acetamido-6-oxopimelate | cytosol | 2.6.1.- | 1256205_._3_._peg_._1150 or 1256205_._3_._peg_._2326 | -
rxn03030_c: Acetyl-CoA:L-2,3,4,5-tetrahydrodipicolinate N2-acetyltransferase | H2O + Acetyl-CoA + tetrahydrodipicolinate <=> CoA + L-2-Acetamido-6-oxopimelate | cytosol | 2.3.1.89 | 1256205_._3_._peg_._428 | -
rxn01972_c: N6-Acetyl-LL-2,6-diaminoheptanedioate amidohydrolase | H2O + N-acetyl-LL-2,6-diaminopimelate <=> Acetate + LL-2,6-Diaminopimelate | cytosol | 3.5.1.47 | 1256205_._3_._peg_._429 | -
rxn03012_c: rxn03012 | L-2-Amino-6-oxopimelate => H2O + H+ + tetrahydrodipicolinate | cytosol | 3.5.99.- | - | -
rxn00313_c: meso-2,6-diaminoheptanedioate carboxy-lyase (L-lysine-forming) | H+ + meso-2,6-Diaminopimelate <=> CO2 + L-Lysine | cytosol | 4.1.1.20 | 1256205_._3_._peg_._427 | -
rxn02011_c: UDP-N-acetylmuramoyl-L-alanyl-D-glutamate:(L)-meso-2,6-diaminoheptanedioate gamma-ligase (ADP-forming) | ATP + meso-2,6-Diaminopimelate + UDP-N-acetylmuramoyl-L-alanyl-D-glutamate => ADP + Phosphate + H+ + UDP-N-acetylmuramoyl-L-alanyl-D-gamma-glutamyl-meso-2-6-diaminopimelate | cytosol | 6.3.2.13 | - | -
rxn03164_c: UDP-N-acetylmuramoyl-L-alanyl-D-glutamyl-meso-2,6-diaminoheptanedioate:D-alanyl-D-alanine ligase(ADP-forming) | ATP + Ala-Ala + UDP-N-acetylmuramoyl-L-alanyl-D-gamma-glutamyl-meso-2-6-diaminopimelate => ADP + Phosphate + H+ + UDP-N-acetylmuramoyl-L-alanyl-D-glutamyl-6-carboxy-L-lysyl-D-alanyl- D-alanine | cytosol | 6.3.2.10, 6.3.2.15 | - | -